bin24.fa_assembly.RAST.mdl (vicru93/Community-scale-metabolic-modelling-in-AD): Streptomycin biosynthesis
Organism: an organism or community that the file does not name
4 reactions and 34 genes.
The model file names no subsystems; reactions are grouped by the subsystem or pathway that their identifiers have in BiGG, VMH, KEGG or MetaCyc, so a group may be only a fragment of its pathway.

1. dTTP:alpha-D-glucose-1-phosphate thymidylyltransferase, EC 2.7.7.24
   Glucose-1-phosphate + TTP => PPi + dTDPglucose  (cytosol)
   Genes: bin24.fa_assembly.RAST.CDS.279 and bin24.fa_assembly.RAST.CDS.279_mRNA

2. 1D-myo-Inositol 3-phosphate phosphohydrolase, EC 3.1.3.25
   H2O + Inositol 3-phosphate => Phosphate + L-Inositol  (cytosol)
   Genes: bin24.fa_assembly.RAST.CDS.2623_mRNA and bin24.fa_assembly.RAST.CDS.2623

3. myo-Inositol:NAD+ 2-oxidoreductase, EC 1.1.1.18
   NAD + L-Inositol <=> NADH + H+ + 2-Inosose  (cytosol)
   Genes: (bin24.fa_assembly.RAST.CDS.2621 and bin24.fa_assembly.RAST.CDS.1774 and bin24.fa_assembly.RAST.CDS.1806_mRNA and bin24.fa_assembly.RAST.CDS.935_mRNA and bin24.fa_assembly.RAST.CDS.1781 and bin24.fa_assembly.RAST.CDS.2132_mRNA and bin24.fa_assembly.RAST.CDS.1267_mRNA and bin24.fa_assembly.RAST.CDS.1984 and bin24.fa_assembly.RAST.CDS.521 and bin24.fa_assembly.RAST.CDS.1416_mRNA and bin24.fa_assembly.RAST.CDS.2132 and bin24.fa_assembly.RAST.CDS.620_mRNA and bin24.fa_assembly.RAST.CDS.1267 and bin24.fa_assembly.RAST.CDS.620 and bin24.fa_assembly.RAST.CDS.1806 and bin24.fa_assembly.RAST.CDS.1781_mRNA and bin24.fa_assembly.RAST.CDS.2621_mRNA and bin24.fa_assembly.RAST.CDS.1416 and bin24.fa_assembly.RAST.CDS.1423 and bin24.fa_assembly.RAST.CDS.1423_mRNA and bin24.fa_assembly.RAST.CDS.521_mRNA and bin24.fa_assembly.RAST.CDS.1984_mRNA and bin24.fa_assembly.RAST.CDS.935 and bin24.fa_assembly.RAST.CDS.1774_mRNA and bin24.fa_assembly.RAST.CDS.713 and bin24.fa_assembly.RAST.CDS.713_mRNA) or (bin24.fa_assembly.RAST.CDS.2385_mRNA and bin24.fa_assembly.RAST.CDS.2385)

4. dTDP-6-deoxy-L-mannose:NADP+ 4-oxidoreductase, EC 1.1.1.133
   NADP + dTDP-rhamnose <=> NADPH + H+ + dTDP-4-oxo-L-rhamnose  (cytosol)
   Genes: bin24.fa_assembly.RAST.CDS.850_mRNA and bin24.fa_assembly.RAST.CDS.850

Genes: bin24.fa_assembly.RAST.CDS.2621, bin24.fa_assembly.RAST.CDS.1774, bin24.fa_assembly.RAST.CDS.1806_mRNA, bin24.fa_assembly.RAST.CDS.935_mRNA, bin24.fa_assembly.RAST.CDS.1781, bin24.fa_assembly.RAST.CDS.2132_mRNA, bin24.fa_assembly.RAST.CDS.1267_mRNA, bin24.fa_assembly.RAST.CDS.1984, bin24.fa_assembly.RAST.CDS.521, bin24.fa_assembly.RAST.CDS.1416_mRNA, bin24.fa_assembly.RAST.CDS.2132, bin24.fa_assembly.RAST.CDS.620_mRNA, bin24.fa_assembly.RAST.CDS.1267, bin24.fa_assembly.RAST.CDS.620, bin24.fa_assembly.RAST.CDS.1806, bin24.fa_assembly.RAST.CDS.1781_mRNA, bin24.fa_assembly.RAST.CDS.2621_mRNA, bin24.fa_assembly.RAST.CDS.1416, bin24.fa_assembly.RAST.CDS.1423, bin24.fa_assembly.RAST.CDS.1423_mRNA, bin24.fa_assembly.RAST.CDS.521_mRNA, bin24.fa_assembly.RAST.CDS.1984_mRNA, bin24.fa_assembly.RAST.CDS.935, bin24.fa_assembly.RAST.CDS.1774_mRNA, bin24.fa_assembly.RAST.CDS.713, bin24.fa_assembly.RAST.CDS.713_mRNA, bin24.fa_assembly.RAST.CDS.2385_mRNA, bin24.fa_assembly.RAST.CDS.2385, bin24.fa_assembly.RAST.CDS.279, bin24.fa_assembly.RAST.CDS.279_mRNA, bin24.fa_assembly.RAST.CDS.2623_mRNA, bin24.fa_assembly.RAST.CDS.2623, bin24.fa_assembly.RAST.CDS.850_mRNA, bin24.fa_assembly.RAST.CDS.850